A KEGG organism pathway
Organism: Natronorubrum bangense (Prokaryotes > Archaea > Methanobacteriota > Natronorubrum) (part 1 of 6)
Genes are placed on KEGG's reference pathway by orthology. The organism may not use every step.

## Reaction sequence 1 (genes listed for only part of it)
Step 1: Acetyl-CoA + Oxaloacetate <=> Citrate. Citrate + CoA <=> Acetyl-CoA + H2O + Oxaloacetate (R00351, EC 2.3.3.5). Catalysed by 2-methylcitrate synthase: DV706_09775.
Step 2: Citrate <=> Isocitrate. Citrate <=> cis-Aconitate + H2O (R01325, EC 4.2.1.3). Catalysed by aconitate hydratase A / 2-methylisocitrate dehydratase: acnA (DV706_13445). Then: Isocitrate <=> cis-Aconitate + H2O (R01900, EC 4.2.1.3). Catalysed by aconitate hydratase A / 2-methylisocitrate dehydratase: acnA. Alternatively: Citrate <=> Isocitrate (R01324, EC 4.2.1.3). Catalysed by aconitate hydratase A / 2-methylisocitrate dehydratase: acnA.
Step 3: Isocitrate <=> 2-Oxoglutarate. Isocitrate + NADP+ <=> Oxalosuccinate + NADPH + H+ (R01899, EC 1.1.1.42). Catalysed by isocitrate dehydrogenase: icd (DV706_08780). Then: Oxalosuccinate <=> 2-Oxoglutarate + CO2 (R00268, EC 1.1.1.42). Catalysed by isocitrate dehydrogenase: icd. Alternatively: Isocitrate + NADP+ <=> 2-Oxoglutarate + CO2 + NADPH + H+ (R00267, EC 1.1.1.42). Catalysed by isocitrate dehydrogenase: icd.
Step 4: 2-Oxoglutarate + Enzyme N6-(lipoyl)lysine => [Dihydrolipoyllysine-residue succinyltransferase] S-succinyldihydrolipoyllysine. Reaction R00621 then R03316 or R01700. No gene is listed for this step.
Step 5: [Dihydrolipoyllysine-residue succinyltransferase] S-succinyldihydrolipoyllysine => Succinyl-CoA + Enzyme N6-(dihydrolipoyl)lysine. Reaction R02570. No gene is listed for this step.
Step 6: Enzyme N6-(dihydrolipoyl)lysine <=> Enzyme N6-(lipoyl)lysine. Enzyme N6-(dihydrolipoyl)lysine + NAD+ <=> Enzyme N6-(lipoyl)lysine + NADH + H+ (R07618, EC 1.8.1.4). Catalysed by dihydrolipoyl dehydrogenase: lpdA (DV706_06270).
  Alternative to steps 4-5: 2-Oxoglutarate <=> Succinyl-CoA. 2 Reduced ferredoxin + Succinyl-CoA + CO2 + 2 H+ <=> 2 Oxidized ferredoxin + 2-Oxoglutarate + CoA (R01197, EC 1.2.7.11, 1.2.7.3). Catalysed by 2-oxoglutarate/2-oxoacid ferredoxin oxidoreductase subunit alpha: DV706_14375; 2-oxoglutarate/2-oxoacid ferredoxin oxidoreductase subunit beta: DV706_14370.
Step 7: Succinyl-CoA <=> Succinate. ATP + Succinate + CoA <=> ADP + Orthophosphate + Succinyl-CoA (R00405, EC 6.2.1.5). Catalysed by succinyl-CoA synthetase alpha subunit: DV706_15265; succinyl-CoA synthetase beta subunit: DV706_15270. Alternatively: Succinyl-CoA + Acetate <=> Acetyl-CoA + Succinate (R10343, EC 2.8.3.18). Catalysed by succinyl-CoA:acetate CoA-transferase: DV706_21420.
Step 8: Succinate <=> Fumarate. Quinone + Succinate <=> Hydroquinone + Fumarate (R02164, EC 1.3.5.1). Catalysed by succinate dehydrogenase flavoprotein subunit: DV706_02910, DV706_02965; succinate dehydrogenase iron-sulfur subunit: DV706_02915; succinate dehydrogenase cytochrome b subunit: sdhC (DV706_02925); succinate dehydrogenase membrane anchor subunit: DV706_02920.
Step 9: Fumarate <=> (S)-Malate. (S)-Malate <=> Fumarate + H2O (R01082, EC 4.2.1.2). Catalysed by fumarate hydratase, class II: DV706_14850.
Step 10: (S)-Malate <=> Oxaloacetate. (S)-Malate + NAD+ <=> Oxaloacetate + NADH + H+ (R00342, EC 1.1.1.37). Catalysed by malate dehydrogenase: DV706_06600.

## Reaction sequence 2
Step 1: Oxaloacetate + Acetyl-CoA <=> Citrate. Reaction R00351 (DV706_09775), as in step 1 of reaction sequence 1.
Step 2: Citrate <=> cis-Aconitate. Reaction R01325 (acnA), as in step 2 of reaction sequence 1.
Step 3: cis-Aconitate <=> Isocitrate. Reaction R01900 (acnA), as in step 2 of reaction sequence 1.
Step 4: Isocitrate <=> Oxalosuccinate. Reaction R01899 (icd), as in step 3 of reaction sequence 1.
Step 5: Oxalosuccinate <=> 2-Oxoglutarate. Reaction R00268 (icd), as in step 3 of reaction sequence 1.
Step 6: 2-Oxoglutarate <=> L-Glutamate. L-Glutamate + NADP+ + H2O <=> 2-Oxoglutarate + Ammonia + NADPH + H+ (R00248, EC 1.4.1.3). Catalysed by glutamate dehydrogenase (NAD(P)+): DV706_01425, DV706_01440, DV706_10720, DV706_15830, DV706_15845.
Step 7: L-Glutamate <=> L-threo-3-Methylaspartate. L-threo-3-Methylaspartate <=> L-Glutamate (R00262, EC 5.4.99.1). Catalysed by methylaspartate mutase sigma subunit: DV706_10095, DV706_13000; methylaspartate mutase epsilon subunit: DV706_12995.
Step 8: L-threo-3-Methylaspartate <=> Mesaconate. L-threo-3-Methylaspartate <=> Mesaconate + Ammonia (R03696, EC 4.3.1.2). Catalysed by methylaspartate ammonia-lyase: DV706_12990.
Step 9: Mesaconate <=> 2-Methylfumaryl-CoA. Succinyl-CoA + Mesaconate <=> Succinate + 2-Methylfumaryl-CoA (R10904, EC 2.8.3.26). Catalysed by succinyl-CoA:mesaconate CoA transferase: DV706_13005.
Step 10: 2-Methylfumaryl-CoA <=> L-erythro-3-Methylmalyl-CoA. L-erythro-3-Methylmalyl-CoA <=> 2-Methylfumaryl-CoA + H2O (R05076, EC 4.2.1.148). Catalysed by 2-methylfumaryl-CoA hydratase: DV706_12985.
Step 11: L-erythro-3-Methylmalyl-CoA <=> Glyoxylate. Propanoyl-CoA + Glyoxylate <=> L-erythro-3-Methylmalyl-CoA (R00934, EC 4.1.3.24). Catalysed by beta-methylmalyl-CoA/(S)-malyl-CoA lyase: DV706_12980.
Step 12: Glyoxylate + Acetyl-CoA <=> L-Malyl-CoA. L-Malyl-CoA <=> Acetyl-CoA + Glyoxylate (R00473, EC 4.1.3.24). Catalysed by bifunctional (S)-malyl-CoA lyase/thioesterase: DV706_17910.
Step 13: L-Malyl-CoA <=> (S)-Malate. L-Malyl-CoA + H2O <=> (S)-Malate + CoA (R10612, EC 3.1.2.30). Catalysed by bifunctional (S)-malyl-CoA lyase/thioesterase: DV706_17910.
Step 14: (S)-Malate <=> Oxaloacetate. Reaction R00342 (DV706_06600), as in step 10 of reaction sequence 1.

## Reaction sequence 3
Step 1: alpha-D-Glucose <=> alpha-D-Glucose 6-phosphate. ATP + alpha-D-Glucose <=> ADP + alpha-D-Glucose 6-phosphate (R01786, EC 2.7.1.2). Catalysed by glucokinase: DV706_09460. Alternatively: alpha-D-Glucose + ADP <=> alpha-D-Glucose 6-phosphate + AMP (R09085, EC 2.7.1.147). Catalysed by ADP-dependent phosphofructokinase/glucokinase: DV706_17425.
Step 2: alpha-D-Glucose 6-phosphate <=> D-Fructose 6-phosphate (R13199, EC 5.3.1.9). Catalysed by glucose-6-phosphate isomerase: DV706_03570.
Step 3: D-Fructose 6-phosphate <=> D-Fructose 1,6-bisphosphate. ADP + D-Fructose 6-phosphate <=> AMP + D-Fructose 1,6-bisphosphate (R05805, EC 2.7.1.146). Catalysed by ADP-dependent phosphofructokinase/glucokinase: DV706_17425.
Step 4: D-Fructose 1,6-bisphosphate <=> Glycerone phosphate + D-Glyceraldehyde 3-phosphate (R01068, EC 4.1.2.13). Catalysed by fructose-bisphosphate aldolase, class I: DV706_01480, DV706_15790; fructose-bisphosphate aldolase / 2-amino-3,7-dideoxy-D-threo-hept-6-ulosonate synthase: DV706_03245.
Step 5: Glycerone phosphate <=> D-Glyceraldehyde 3-phosphate. D-Glyceraldehyde 3-phosphate <=> Glycerone phosphate (R01015, EC 5.3.1.1). Catalysed by triosephosphate isomerase (TIM): DV706_09370, tpiA (DV706_14465).
Step 6: D-Glyceraldehyde 3-phosphate <=> 3-Phospho-D-glyceroyl phosphate. D-Glyceraldehyde 3-phosphate + Orthophosphate + NAD+ <=> 3-Phospho-D-glyceroyl phosphate + NADH + H+ (R01061, EC 1.2.1.12, 1.2.1.59). Catalysed by glyceraldehyde 3-phosphate dehydrogenase (phosphorylating): gap (DV706_17410); glyceraldehyde-3-phosphate dehydrogenase (NAD(P)+) (phosphorylating): DV706_07920. Alternatively: D-Glyceraldehyde 3-phosphate + Orthophosphate + NADP+ <=> 3-Phospho-D-glyceroyl phosphate + NADPH + H+ (R01063, EC 1.2.1.59). Catalysed by glyceraldehyde-3-phosphate dehydrogenase (NAD(P)+) (phosphorylating): DV706_07920.
Step 7: 3-Phospho-D-glyceroyl phosphate <=> 3-Phospho-D-glycerate. ATP + 3-Phospho-D-glycerate <=> ADP + 3-Phospho-D-glyceroyl phosphate (R01512, EC 2.7.2.3). Catalysed by phosphoglycerate kinase: pgk (DV706_13030), pgk (DV706_17405).
Step 8: 3-Phospho-D-glycerate <=> 2-Phospho-D-glycerate. 2-Phospho-D-glycerate <=> 3-Phospho-D-glycerate (R01518, EC 5.4.2.12). Catalysed by 2,3-bisphosphoglycerate-independent phosphoglycerate mutase: DV706_04110.
Step 9: 2-Phospho-D-glycerate <=> Phosphoenolpyruvate. 2-Phospho-D-glycerate <=> Phosphoenolpyruvate + H2O (R00658, EC 4.2.1.11). Catalysed by enolase 1/2/3: DV706_11955.
Step 10: Phosphoenolpyruvate <=> Pyruvate. ATP + Pyruvate <=> ADP + Phosphoenolpyruvate (R00200, EC 2.7.1.40). Catalysed by pyruvate kinase: pyk (DV706_03335).

## Reaction sequence 4
Step 1: Pyruvate <=> (S)-2-Acetolactate. (S)-2-Acetolactate + CO2 <=> 2 Pyruvate (R00226, EC 2.2.1.6). Catalysed by acetolactate synthase I/II/III large subunit: ilvB (DV706_10285), DV706_17775; acetolactate synthase I/III small subunit: DV706_10290.
Step 2: (S)-2-Acetolactate <=> 3-Hydroxy-3-methyl-2-oxobutanoic acid (R05071, EC 1.1.1.86). Catalysed by ketol-acid reductoisomerase: DV706_10295.
Step 3: 3-Hydroxy-3-methyl-2-oxobutanoic acid => (R)-2,3-Dihydroxy-3-methylbutanoate. (R)-2,3-Dihydroxy-3-methylbutanoate + NADP+ <=> 3-Hydroxy-3-methyl-2-oxobutanoic acid + NADPH + H+ (R04440, EC 1.1.1.86). Catalysed by ketol-acid reductoisomerase: DV706_10295.
  Alternative to steps 2-3: (S)-2-Acetolactate => (R)-2,3-Dihydroxy-3-methylbutanoate. (R)-2,3-Dihydroxy-3-methylbutanoate + NADP+ <=> (S)-2-Acetolactate + NADPH + H+ (R04439, EC 1.1.1.86). Catalysed by ketol-acid reductoisomerase: DV706_10295.
Step 4: (R)-2,3-Dihydroxy-3-methylbutanoate <=> 3-Methyl-2-oxobutanoic acid. (R)-2,3-Dihydroxy-3-methylbutanoate <=> 3-Methyl-2-oxobutanoic acid + H2O (R04441, EC 4.2.1.9). Catalysed by dihydroxy-acid dehydratase: ilvD (DV706_15420).
Step 5: 3-Methyl-2-oxobutanoic acid <=> L-Valine. L-Valine + 2-Oxoglutarate <=> 3-Methyl-2-oxobutanoic acid + L-Glutamate (R01214, EC 2.6.1.42). Catalysed by branched-chain amino acid aminotransferase: DV706_01040, DV706_10875, DV706_16230.
Step 6: New starting compound: 2-Oxobutanoate <=> (S)-2-Aceto-2-hydroxybutanoate. Pyruvate + 2-Oxobutanoate <=> (S)-2-Aceto-2-hydroxybutanoate + CO2 (R08648, EC 2.2.1.6). Catalysed by acetolactate synthase I/II/III large subunit: ilvB, DV706_17775; acetolactate synthase I/III small subunit: DV706_10290.
Step 7: (S)-2-Aceto-2-hydroxybutanoate <=> (R)-3-Hydroxy-3-methyl-2-oxopentanoate (R05069, EC 1.1.1.86). Catalysed by ketol-acid reductoisomerase: DV706_10295.
Step 8: (R)-3-Hydroxy-3-methyl-2-oxopentanoate => (R)-2,3-Dihydroxy-3-methylpentanoate. (R)-2,3-Dihydroxy-3-methylpentanoate + NADP+ <=> (R)-3-Hydroxy-3-methyl-2-oxopentanoate + NADPH + H+ (R05068, EC 1.1.1.86). Catalysed by ketol-acid reductoisomerase: DV706_10295.
Step 9: (R)-2,3-Dihydroxy-3-methylpentanoate <=> (S)-3-Methyl-2-oxopentanoic acid. (R)-2,3-Dihydroxy-3-methylpentanoate <=> (S)-3-Methyl-2-oxopentanoic acid + H2O (R05070, EC 4.2.1.9). Catalysed by dihydroxy-acid dehydratase: ilvD.
Step 10: (S)-3-Methyl-2-oxopentanoic acid <=> L-Isoleucine. L-Isoleucine + 2-Oxoglutarate <=> (S)-3-Methyl-2-oxopentanoic acid + L-Glutamate (R02199, EC 2.6.1.42). Catalysed by branched-chain amino acid aminotransferase: DV706_01040, DV706_10875, DV706_16230.

## Reaction sequence 5
Step 1: 5-Phospho-alpha-D-ribose 1-diphosphate + L-Glutamine <=> 5-Phosphoribosylamine. 5-Phosphoribosylamine + Diphosphate + L-Glutamate <=> L-Glutamine + 5-Phospho-alpha-D-ribose 1-diphosphate + H2O (R01072, EC 2.4.2.14). Catalysed by amidophosphoribosyltransferase: purF (DV706_10990).
Step 2: 5-Phosphoribosylamine <=> 5'-Phosphoribosylglycinamide. ATP + 5-Phosphoribosylamine + Glycine <=> ADP + Orthophosphate + 5'-Phosphoribosylglycinamide (R04144, EC 6.3.4.13). Catalysed by phosphoribosylamine---glycine ligase: purD (DV706_13500).
Step 3: 5'-Phosphoribosylglycinamide <=> 5'-Phosphoribosyl-N-formylglycinamide. 10-Formyltetrahydrofolate + 5'-Phosphoribosylglycinamide <=> Tetrahydrofolate + 5'-Phosphoribosyl-N-formylglycinamide (R04325, EC 2.1.2.2). Catalysed by phosphoribosylglycinamide/phosphoribosylaminoimidazolecarboxamide formyltransferase: DV706_03465.
Step 4: 5'-Phosphoribosyl-N-formylglycinamide <=> 2-(Formamido)-N1-(5'-phosphoribosyl)acetamidine. ATP + 5'-Phosphoribosyl-N-formylglycinamide + L-Glutamine + H2O <=> ADP + Orthophosphate + 2-(Formamido)-N1-(5'-phosphoribosyl)acetamidine + L-Glutamate (R04463, EC 6.3.5.3). Catalysed by phosphoribosylformylglycinamidine synthase subunit PurS: purS (DV706_04255); phosphoribosylformylglycinamidine synthase subunit PurQ / glutaminase: purQ (DV706_04260); phosphoribosylformylglycinamidine synthase subunit PurL: purL (DV706_12870).
Step 5: 2-(Formamido)-N1-(5'-phosphoribosyl)acetamidine <=> Aminoimidazole ribotide. ATP + 2-(Formamido)-N1-(5'-phosphoribosyl)acetamidine <=> ADP + Orthophosphate + Aminoimidazole ribotide (R04208, EC 6.3.3.1). Catalysed by phosphoribosylformylglycinamidine cyclo-ligase: DV706_13125.
Step 6: Aminoimidazole ribotide <=> 5-Carboxyamino-1-(5-phospho-D-ribosyl)imidazole. ATP + Aminoimidazole ribotide + HCO3- <=> ADP + Orthophosphate + 5-Carboxyamino-1-(5-phospho-D-ribosyl)imidazole (R07404, EC 6.3.4.18). Catalysed by 5-(carboxyamino)imidazole ribonucleotide synthase: DV706_02380.
Step 7: 5-Carboxyamino-1-(5-phospho-D-ribosyl)imidazole <=> 1-(5-Phospho-D-ribosyl)-5-amino-4-imidazolecarboxylate (R07405, EC 5.4.99.18). Catalysed by 5-(carboxyamino)imidazole ribonucleotide mutase: DV706_02375.
Step 8: 1-(5-Phospho-D-ribosyl)-5-amino-4-imidazolecarboxylate <=> 1-(5'-Phosphoribosyl)-5-amino-4-(N-succinocarboxamide)-imidazole. ATP + 1-(5-Phospho-D-ribosyl)-5-amino-4-imidazolecarboxylate + L-Aspartate <=> ADP + Orthophosphate + 1-(5'-Phosphoribosyl)-5-amino-4-(N-succinocarboxamide)-imidazole (R04591, EC 6.3.2.6). Catalysed by phosphoribosylaminoimidazole-succinocarboxamide synthase: DV706_04205.
Step 9: 1-(5'-Phosphoribosyl)-5-amino-4-(N-succinocarboxamide)-imidazole <=> 1-(5'-Phosphoribosyl)-5-amino-4-imidazolecarboxamide. 1-(5'-Phosphoribosyl)-5-amino-4-(N-succinocarboxamide)-imidazole <=> Fumarate + 1-(5'-Phosphoribosyl)-5-amino-4-imidazolecarboxamide (R04559, EC 4.3.2.2). Catalysed by adenylosuccinate lyase: DV706_03460.
Step 10: 1-(5'-Phosphoribosyl)-5-amino-4-imidazolecarboxamide <=> 1-(5'-Phosphoribosyl)-5-formamido-4-imidazolecarboxamide. 10-Formyltetrahydrofolate + 1-(5'-Phosphoribosyl)-5-amino-4-imidazolecarboxamide <=> Tetrahydrofolate + 1-(5'-Phosphoribosyl)-5-formamido-4-imidazolecarboxamide (R04560, EC 2.1.2.3). Catalysed by phosphoribosylglycinamide/phosphoribosylaminoimidazolecarboxamide formyltransferase: DV706_03465.
Step 11: 1-(5'-Phosphoribosyl)-5-formamido-4-imidazolecarboxamide <=> IMP. IMP + H2O <=> 1-(5'-Phosphoribosyl)-5-formamido-4-imidazolecarboxamide (R01127, EC 3.5.4.10). Catalysed by IMP cyclohydrolase: DV706_06685.

## Reaction sequence 6
Step 1: 5-Phospho-alpha-D-ribose 1-diphosphate <=> 1-(5-Phospho-D-ribosyl)-ATP. 1-(5-Phospho-D-ribosyl)-ATP + Diphosphate <=> ATP + 5-Phospho-alpha-D-ribose 1-diphosphate (R01071, EC 2.4.2.17). Catalysed by ATP phosphoribosyltransferase: DV706_05865.
Step 2: 1-(5-Phospho-D-ribosyl)-ATP <=> Phosphoribosyl-AMP. 1-(5-Phospho-D-ribosyl)-ATP + H2O <=> Phosphoribosyl-AMP + Diphosphate (R04035, EC 3.6.1.31). Catalysed by phosphoribosyl-ATP pyrophosphohydrolase: hisE (DV706_06065).
Step 3: Phosphoribosyl-AMP <=> 5-(5-Phospho-D-ribosylaminoformimino)-1-(5-phosphoribosyl)-imidazole-4-carboxamide. Phosphoribosyl-AMP + H2O <=> 5-(5-Phospho-D-ribosylaminoformimino)-1-(5-phosphoribosyl)-imidazole-4-carboxamide (R04037, EC 3.5.4.19). Catalysed by phosphoribosyl-AMP cyclohydrolase: DV706_07250, DV706_21025.
Step 4: 5-(5-Phospho-D-ribosylaminoformimino)-1-(5-phosphoribosyl)-imidazole-4-carboxamide <=> N-(5'-Phospho-D-1'-ribulosylformimino)-5-amino-1-(5''-phospho-D-ribosyl)-4-imidazolecarboxamide (R04640, EC 5.3.1.16). Catalysed by phosphoribosylformimino-5-aminoimidazole carboxamide ribotide isomerase: DV706_06470.
Step 5: N-(5'-Phospho-D-1'-ribulosylformimino)-5-amino-1-(5''-phospho-D-ribosyl)-4-imidazolecarboxamide <=> D-erythro-1-(Imidazol-4-yl)glycerol 3-phosphate. N-(5'-Phospho-D-1'-ribulosylformimino)-5-amino-1-(5''-phospho-D-ribosyl)-4-imidazolecarboxamide + L-Glutamine <=> D-erythro-1-(Imidazol-4-yl)glycerol 3-phosphate + 1-(5'-Phosphoribosyl)-5-amino-4-imidazolecarboxamide + L-Glutamate (R04558, EC 4.3.2.10). Catalysed by imidazole glycerol-phosphate synthase subunit HisF: DV706_14950; imidazole glycerol-phosphate synthase subunit HisH: DV706_09030.
Step 6: D-erythro-1-(Imidazol-4-yl)glycerol 3-phosphate <=> 3-(Imidazol-4-yl)-2-oxopropyl phosphate. D-erythro-1-(Imidazol-4-yl)glycerol 3-phosphate <=> 3-(Imidazol-4-yl)-2-oxopropyl phosphate + H2O (R03457, EC 4.2.1.19). Catalysed by imidazoleglycerol-phosphate dehydratase: DV706_06450.
Step 7: 3-(Imidazol-4-yl)-2-oxopropyl phosphate <=> L-Histidinol phosphate. L-Histidinol phosphate + 2-Oxoglutarate <=> 3-(Imidazol-4-yl)-2-oxopropyl phosphate + L-Glutamate (R03243, EC 2.6.1.9). Catalysed by histidinol-phosphate aminotransferase: DV706_14485.
Step 8: L-Histidinol phosphate <=> L-Histidinol. L-Histidinol phosphate + H2O <=> L-Histidinol + Orthophosphate (R03013, EC 3.1.3.15). Catalysed by histidinol-phosphatase (PHP family): DV706_05245.
Step 9: L-Histidinol <=> L-Histidinal. L-Histidinol + NAD+ <=> L-Histidinal + NADH + H+ (R03012, EC 1.1.1.23). Catalysed by histidinol dehydrogenase: hisD (DV706_14595).
Step 10: L-Histidinal <=> L-Histidine. L-Histidinal + H2O + NAD+ <=> L-Histidine + NADH + H+ (R01163, EC 1.1.1.23). Catalysed by histidinol dehydrogenase: hisD.

## Reaction sequence 7
Step 1: Oxaloacetate <=> Phosphoenolpyruvate. ATP + Oxaloacetate <=> ADP + Phosphoenolpyruvate + CO2 (R00341, EC 4.1.1.49). Catalysed by phosphoenolpyruvate carboxykinase (ATP): DV706_12745.
Step 2: Phosphoenolpyruvate <=> 2-Phospho-D-glycerate. Reaction R00658 (DV706_11955), as in step 9 of reaction sequence 3.
Step 3: 2-Phospho-D-glycerate <=> 3-Phospho-D-glycerate. Reaction R01518 (DV706_04110), as in step 8 of reaction sequence 3.
Step 4: 3-Phospho-D-glycerate <=> 3-Phospho-D-glyceroyl phosphate. Reaction R01512 (pgk), as in step 7 of reaction sequence 3.
Step 5: 3-Phospho-D-glyceroyl phosphate <=> D-Glyceraldehyde 3-phosphate. Reaction R01061 (gap, DV706_07920), as in step 6 of reaction sequence 3. Alternatively: Reaction R01063 (DV706_07920), as in step 6 of reaction sequence 3.
Step 6: D-Glyceraldehyde 3-phosphate <=> Glycerone phosphate. Reaction R01015 (DV706_09370, tpiA), as in step 5 of reaction sequence 3.
Step 7: Glycerone phosphate + D-Glyceraldehyde 3-phosphate <=> D-Fructose 1,6-bisphosphate. Reaction R01068 (DV706_01480, DV706_15790, DV706_03245), as in step 4 of reaction sequence 3.
Step 8: D-Fructose 1,6-bisphosphate <=> D-Fructose 6-phosphate. D-Fructose 1,6-bisphosphate + H2O <=> D-Fructose 6-phosphate + Orthophosphate (R00762, EC 3.1.3.11). Catalysed by fructose-1,6-bisphosphatase I: DV706_01475, DV706_15795.

## Reaction sequence 8
Step 1: ADP <=> dADP. dADP + Thioredoxin disulfide + H2O <=> Thioredoxin + ADP (R02017, EC 1.17.4.1). Catalysed by ribonucleoside-diphosphate reductase alpha chain: DV706_00045, DV706_17225; ribonucleoside-diphosphate reductase beta chain: DV706_00955, DV706_16315.
Step 2: dADP <=> dATP. ATP + dADP <=> ADP + dATP (R01137, EC 2.7.4.6). Catalysed by nucleoside-diphosphate kinase: DV706_11850.
Step 3: New starting compound: GDP <=> dGDP. dGDP + Thioredoxin disulfide + H2O <=> GDP + Thioredoxin (R02019, EC 1.17.4.1). Catalysed by ribonucleoside-diphosphate reductase alpha chain: DV706_00045, DV706_17225; ribonucleoside-diphosphate reductase beta chain: DV706_00955, DV706_16315.
Step 4: dGDP <=> dGTP. ATP + dGDP <=> ADP + dGTP (R01857, EC 2.7.4.6). Catalysed by nucleoside-diphosphate kinase: DV706_11850.
Step 5: New starting compound: CDP <=> dCDP. dCDP + Thioredoxin disulfide + H2O <=> Thioredoxin + CDP (R02024, EC 1.17.4.1). Catalysed by ribonucleoside-diphosphate reductase alpha chain: DV706_00045, DV706_17225; ribonucleoside-diphosphate reductase beta chain: DV706_00955, DV706_16315.
Step 6: dCDP <=> dCTP. ATP + dCDP <=> ADP + dCTP (R02326, EC 2.7.4.6). Catalysed by nucleoside-diphosphate kinase: DV706_11850.
Step 7: New starting compound: UDP <=> dUDP. dUDP + Thioredoxin disulfide + H2O <=> Thioredoxin + UDP (R02018, EC 1.17.4.1). Catalysed by ribonucleoside-diphosphate reductase alpha chain: DV706_00045, DV706_17225; ribonucleoside-diphosphate reductase beta chain: DV706_00955, DV706_16315.
Step 8: dUDP <=> dUTP. ATP + dUDP <=> ADP + dUTP (R02331, EC 2.7.4.6). Catalysed by nucleoside-diphosphate kinase: DV706_11850.

## Reaction sequence 9
Step 1: 3-Methyl-2-oxobutanoic acid <=> 2-Dehydropantoate. 5,10-Methylenetetrahydrofolate + 3-Methyl-2-oxobutanoic acid + H2O <=> Tetrahydrofolate + 2-Dehydropantoate (R01226, EC 2.1.2.11). Catalysed by 3-methyl-2-oxobutanoate hydroxymethyltransferase: panB (DV706_12100).
Step 2: 2-Dehydropantoate <=> (R)-Pantoate. (R)-Pantoate + NADP+ <=> 2-Dehydropantoate + NADPH + H+ (R02472, EC 1.1.1.169). Catalysed by 2-dehydropantoate 2-reductase: DV706_07390.
Step 3: (R)-Pantoate <=> (R)-4-Phosphopantoate. ATP + (R)-Pantoate <=> ADP + (R)-4-Phosphopantoate (R09378, EC 2.7.1.169). Catalysed by pantoate kinase: DV706_10910.
Step 4: (R)-4-Phosphopantoate <=> D-4'-Phosphopantothenate. ATP + (R)-4-Phosphopantoate + beta-Alanine <=> AMP + Diphosphate + D-4'-Phosphopantothenate (R09379, EC 6.3.2.36). Catalysed by 4-phosphopantoate---beta-alanine ligase: DV706_10945.
Step 5: D-4'-Phosphopantothenate <=> (R)-4'-Phosphopantothenoyl-L-cysteine. CTP + D-4'-Phosphopantothenate + L-Cysteine <=> CMP + Diphosphate + (R)-4'-Phosphopantothenoyl-L-cysteine (R04231, EC 6.3.2.5). Catalysed by phosphopantothenoylcysteine decarboxylase / phosphopantothenate---cysteine ligase: coaBC (DV706_03105).
Step 6: (R)-4'-Phosphopantothenoyl-L-cysteine <=> Pantetheine 4'-phosphate. (R)-4'-Phosphopantothenoyl-L-cysteine <=> Pantetheine 4'-phosphate + CO2 (R03269, EC 4.1.1.36). Catalysed by phosphopantothenoylcysteine decarboxylase / phosphopantothenate---cysteine ligase: coaBC.
Step 7: Pantetheine 4'-phosphate <=> Dephospho-CoA. ATP + Pantetheine 4'-phosphate <=> Diphosphate + Dephospho-CoA (R03035, EC 2.7.7.3). Catalysed by pantetheine-phosphate adenylyltransferase: DV706_09410, DV706_11685.
Step 8: Dephospho-CoA <=> CoA. GTP + Dephospho-CoA <=> GDP + CoA (R12608, EC 2.7.1.237). Catalysed by GTP-dependent dephospho-CoA kinase: DV706_05115.

## Reaction sequence 10 (genes listed for only part of it)
Step 1: Uridine <=> alpha-D-Ribose 1-phosphate. Uridine + Orthophosphate <=> Uracil + alpha-D-Ribose 1-phosphate (R01876, EC 2.4.2.3). Catalysed by uridine phosphorylase: DV706_11660.
Step 2: New starting compound: Guanosine <=> alpha-D-Ribose 1-phosphate. Guanosine + Orthophosphate <=> Guanine + alpha-D-Ribose 1-phosphate (R02147, EC 2.4.2.15). Catalysed by guanosine phosphorylase: DV706_08835.
Step 3: alpha-D-Ribose 1-phosphate <=> D-Ribose 1,5-bisphosphate. alpha-D-Ribose 1-phosphate + ATP <=> D-Ribose 1,5-bisphosphate + ADP (R13089, EC 2.7.1.239). Catalysed by alpha-D-ribose-1-phosphate 5-kinase (ATP): DV706_08845.
Step 4: New starting compound: AMP <=> D-Ribose 1,5-bisphosphate. AMP + Orthophosphate <=> Adenine + D-Ribose 1,5-bisphosphate (R10836, EC 2.4.2.57). Catalysed by AMP phosphorylase: DV706_02185.
Step 5: New starting compound: CMP <=> D-Ribose 1,5-bisphosphate. CMP + Orthophosphate <=> Cytosine + D-Ribose 1,5-bisphosphate (R10837, EC 2.4.2.57). Catalysed by AMP phosphorylase: DV706_02185.
Step 6: New starting compound: UMP <=> D-Ribose 1,5-bisphosphate. UMP + Orthophosphate <=> Uracil + D-Ribose 1,5-bisphosphate (R10838, EC 2.4.2.57). Catalysed by AMP phosphorylase: DV706_02185.
Step 7: D-Ribose 1,5-bisphosphate <=> D-Ribulose 1,5-bisphosphate (R10555, EC 5.3.1.29). Catalysed by ribose 1,5-bisphosphate isomerase: DV706_08855.
Step 8: D-Ribulose 1,5-bisphosphate <=> 3-Phospho-D-glycerate. D-Ribulose 1,5-bisphosphate + Oxygen <=> 3-Phospho-D-glycerate + 2-Phosphoglycolate (R03140, EC 4.1.1.39). Catalysed by ribulose-bisphosphate carboxylase large chain: rbcL (DV706_13575).
Step 9: From the product of step 7: D-Ribulose 1,5-bisphosphate <=> D-Ribulose 1-phosphate. Reaction R13090. No gene is listed for this step.
Step 10: D-Ribulose 1-phosphate <=> Glycerone phosphate. Reaction R12696. No gene is listed for this step.

## Reaction sequence 11 (genes listed for only part of it)
Step 1: Acetyl-CoA <=> Acetoacetyl-CoA. 2 Acetyl-CoA <=> CoA + Acetoacetyl-CoA (R00238, EC 2.3.1.16, 2.3.1.9). Catalysed by acetyl-CoA C-acetyltransferase: DV706_02030, DV706_03080, DV706_07335, DV706_15220, DV706_19395, DV706_19745, DV706_20340; acetyl-CoA acyltransferase: DV706_00790, DV706_08095, DV706_16480.
Step 2: Acetoacetyl-CoA + Acetyl-CoA <=> (S)-3-Hydroxy-3-methylglutaryl-CoA. (S)-3-Hydroxy-3-methylglutaryl-CoA + CoA <=> Acetyl-CoA + H2O + Acetoacetyl-CoA (R01978, EC 2.3.3.10). Catalysed by hydroxymethylglutaryl-CoA synthase: DV706_00705, DV706_16565.
Step 3: (S)-3-Hydroxy-3-methylglutaryl-CoA <=> (R)-Mevalonate. (R)-Mevalonate + CoA + 2 NADP+ <=> (S)-3-Hydroxy-3-methylglutaryl-CoA + 2 NADPH + 2 H+ (R02082, EC 1.1.1.34). Catalysed by hydroxymethylglutaryl-CoA reductase (NADPH): hmgA (DV706_08730).
Step 4: (R)-Mevalonate <=> (R)-5-Phosphomevalonate. ATP + (R)-Mevalonate <=> ADP + (R)-5-Phosphomevalonate (R02245, EC 2.7.1.36). Catalysed by mevalonate kinase: mvk (DV706_11920).
Step 5: (R)-5-Phosphomevalonate <=> trans-Anhydromevalonate 5-phosphate. Reaction R12894. No gene is listed for this step.
Step 6: trans-Anhydromevalonate 5-phosphate <=> Isopentenyl phosphate. Reaction R12895. No gene is listed for this step.
  Alternative to steps 5-6: (R)-5-Phosphomevalonate <=> Isopentenyl phosphate. (R)-5-Phosphomevalonate + ATP <=> Isopentenyl phosphate + ADP + Orthophosphate + CO2 (R10561, EC 4.1.1.99). Catalysed by phosphomevalonate decarboxylase: mvaD (DV706_01870).
Step 7: From the product of step 3: (R)-Mevalonate <=> (R)-Mevalonate 3-phosphate. Reaction R10779. No gene is listed for this step.
Step 8: (R)-Mevalonate 3-phosphate <=> (R)-Mevalonate 3,5-bisphosphate. Reaction R10780. No gene is listed for this step.
Step 9: (R)-Mevalonate 3,5-bisphosphate <=> Isopentenyl phosphate. Reaction R10781. No gene is listed for this step.
Step 10: Isopentenyl phosphate <=> Isopentenyl diphosphate. ATP + Isopentenyl phosphate <=> ADP + Isopentenyl diphosphate (R10093, EC 2.7.4.26). Catalysed by isopentenyl phosphate kinase: DV706_11915.
Step 11: Isopentenyl diphosphate <=> Dimethylallyl diphosphate (R01123, EC 5.3.3.2). Catalysed by isopentenyl-diphosphate Delta-isomerase: DV706_03485, DV706_06730.

## Reaction sequence 12
Step 1: Chorismate <=> Anthranilate. Chorismate + Ammonia <=> Anthranilate + Pyruvate + H2O (R00985, EC 4.1.3.27). Catalysed by anthranilate synthase component I: trpE (DV706_00060), DV706_01030, DV706_16240, trpE (DV706_17210); anthranilate synthase component II: DV706_00055, DV706_01035, DV706_16235, DV706_17215. Alternatively: Chorismate + L-Glutamine <=> Anthranilate + Pyruvate + L-Glutamate (R00986, EC 4.1.3.27). Catalysed by anthranilate synthase component I: trpE, DV706_01030, DV706_16240; anthranilate synthase component II: DV706_00055, DV706_01035, DV706_16235, DV706_17215.
Step 2: Anthranilate <=> N-(5-Phospho-D-ribosyl)anthranilate. N-(5-Phospho-D-ribosyl)anthranilate + Diphosphate <=> Anthranilate + 5-Phospho-alpha-D-ribose 1-diphosphate (R01073, EC 2.4.2.18). Catalysed by anthranilate phosphoribosyltransferase: trpD (DV706_00070), DV706_08650, trpD (DV706_17200).
Step 3: N-(5-Phospho-D-ribosyl)anthranilate <=> 1-(2-Carboxyphenylamino)-1-deoxy-D-ribulose 5-phosphate (R03509, EC 5.3.1.24). Catalysed by phosphoribosylanthranilate isomerase: DV706_00065, DV706_17205.
Step 4: 1-(2-Carboxyphenylamino)-1-deoxy-D-ribulose 5-phosphate <=> Indoleglycerol phosphate. 1-(2-Carboxyphenylamino)-1-deoxy-D-ribulose 5-phosphate <=> Indoleglycerol phosphate + CO2 + H2O (R03508, EC 4.1.1.48). Catalysed by indole-3-glycerol phosphate synthase: DV706_03230.
Step 5: Indoleglycerol phosphate <=> L-Tryptophan. L-Serine + Indoleglycerol phosphate <=> L-Tryptophan + D-Glyceraldehyde 3-phosphate + H2O (R02722, EC 4.2.1.20). Catalysed by tryptophan synthase alpha chain: DV706_03240; tryptophan synthase beta chain: trpB (DV706_03235), trpB (DV706_09210).

## Reaction sequence 13
Step 1: L-Aspartate <=> 4-Phospho-L-aspartate. ATP + L-Aspartate <=> ADP + 4-Phospho-L-aspartate (R00480, EC 2.7.2.4). Catalysed by aspartate kinase: DV706_06945.
Step 2: 4-Phospho-L-aspartate <=> L-Aspartate 4-semialdehyde. L-Aspartate 4-semialdehyde + Orthophosphate + NADP+ <=> 4-Phospho-L-aspartate + NADPH + H+ (R02291, EC 1.2.1.11). Catalysed by aspartate-semialdehyde dehydrogenase: asd (DV706_14545).
Step 3: L-Aspartate 4-semialdehyde <=> L-Homoserine. L-Homoserine + NAD+ <=> L-Aspartate 4-semialdehyde + NADH + H+ (R01773, EC 1.1.1.3). Catalysed by homoserine dehydrogenase: DV706_09480. Alternatively: L-Homoserine + NADP+ <=> L-Aspartate 4-semialdehyde + NADPH + H+ (R01775, EC 1.1.1.3). Catalysed by homoserine dehydrogenase: DV706_09480.
Step 4: L-Homoserine <=> O-Phospho-L-homoserine. ATP + L-Homoserine <=> ADP + O-Phospho-L-homoserine (R01771, EC 2.7.1.39). Catalysed by homoserine kinase: DV706_04455.
Step 5: O-Phospho-L-homoserine <=> L-Threonine. O-Phospho-L-homoserine + H2O <=> L-Threonine + Orthophosphate (R01466, EC 4.2.3.1). Catalysed by threonine synthase: DV706_07720, DV706_09115, DV706_10645, thrC (DV706_17590).

## Reaction sequence 14
Step 1: 5-Amino-6-(1-D-ribitylamino)uracil <=> 5-Amino-5-(4-hydroxybenzyl)-6-(D-ribitylimino)-5,6-dihydrouracil. 5-Amino-6-(1-D-ribitylamino)uracil + L-Tyrosine + S-Adenosyl-L-methionine <=> 5-Amino-5-(4-hydroxybenzyl)-6-(D-ribitylimino)-5,6-dihydrouracil + Iminoglycine + L-Methionine + 5'-Deoxyadenosine (R12161, EC 2.5.1.147). Catalysed by 5-amino-6-(D-ribitylamino)uracil---L-tyrosine 4-hydroxyphenyl transferase: DV706_04200.
Step 2: 5-Amino-5-(4-hydroxybenzyl)-6-(D-ribitylimino)-5,6-dihydrouracil <=> 7,8-Didemethyl-8-hydroxy-5-deazariboflavin. 5-Amino-5-(4-hydroxybenzyl)-6-(D-ribitylimino)-5,6-dihydrouracil + S-Adenosyl-L-methionine <=> 7,8-Didemethyl-8-hydroxy-5-deazariboflavin + Ammonia + L-Methionine + 5'-Deoxyadenosine (R12162, EC 4.3.1.32). Catalysed by 7,8-didemethyl-8-hydroxy-5-deazariboflavin synthase: DV706_04180.
Step 3: New starting compound: (2S)-2-Phospholactate <=> (2S)-Lactyl-2-diphospho-5'-guanosine. (2S)-2-Phospholactate + GTP <=> (2S)-Lactyl-2-diphospho-5'-guanosine + Diphosphate (R09397, EC 2.7.7.68). Catalysed by 2-phospho-L-lactate/phosphoenolpyruvate guanylyltransferase: cofC (DV706_04175).
Step 4: (2S)-Lactyl-2-diphospho-5'-guanosine + 7,8-Didemethyl-8-hydroxy-5-deazariboflavin <=> Coenzyme F420-0. 7,8-Didemethyl-8-hydroxy-5-deazariboflavin + (2S)-Lactyl-2-diphospho-5'-guanosine <=> Coenzyme F420-0 + GMP (R09398, EC 2.7.8.28). Catalysed by LPPG:FO 2-phospho-L-lactate transferase: DV706_14510.

This pathway is Metabolic pathways - Natronorubrum bangense.
KEGG pathway nbg01100
Class: Pathway map
